Reactions with no subsystem in an organism or community that the file does not name (part 118 of 174)
Subsystem of irreversible_cochliobolus_maize_leaf_community (niazchebuet/mazie_CH), a genome-scale metabolic model of an organism or community that the file does not name. It holds 3767 reactions and 3447 genes.

2943. NTP phosphohydrolase (rev) (R02319[p]_REV)
   NDP + Orthophosphate -> H2O + Nucleoside Triphosphate  (compartment p)
   Genes: (GRMZM2G090904 and oy1 and orc1 and GRMZM2G171604 and GRMZM2G038126 and GRMZM5G861603 and GRMZM5G891295 and ndhK) or GRMZM5G836471 or GRMZM2G322506 or GRMZM2G360873 or GRMZM2G026580 or GRMZM2G111462 or GRMZM2G125424 or GRMZM2G327037 or GRMZM2G397785 or GRMZM2G044372 or GRMZM2G004412 or GRMZM5G819919 or GRMZM2G180254 or GRMZM2G180244 or GRMZM2G012465 or GRMZM2G063060 or GRMZM2G361256 or GRMZM2G156388 or GRMZM5G891159 or GRMZM2G040995 or GRMZM2G030051 or GRMZM2G016802 or GRMZM2G077125 or GRMZM2G060045 or GRMZM2G163658 or GRMZM2G451483 or GRMZM5G843537 or GRMZM2G458867 or GRMZM2G158021 or GRMZM5G862931 or GRMZM2G415529 or GRMZM2G163860 or GRMZM2G334162 or GRMZM2G319125 or GRMZM2G032699 or GRMZM2G096812 or GRMZM2G405052 or GRMZM2G029506 or GRMZM2G310144 or GRMZM2G164835 or GRMZM2G301884 or GRMZM2G334584 or GRMZM2G054946 or GRMZM2G133764 or GRMZM2G342327 or GRMZM5G898898 or GRMZM2G067242 or GRMZM5G843192 or GRMZM2G350626 or GRMZM2G478078 or AC233949.1_FGP004 or GRMZM2G139583 or GRMZM2G460396 or GRMZM2G326272 or GRMZM2G107362 or GRMZM2G343139 or GRMZM2G005347 or GRMZM2G039878 or GRMZM2G451792 or GRMZM2G127230 or GRMZM2G449909 or GRMZM2G123544 or GRMZM2G057031 or GRMZM2G004748 or GRMZM2G300258 or GRMZM2G125151 or GRMZM2G171045 or GRMZM2G008369 or GRMZM2G162282 or GRMZM2G402088 or GRMZM5G833207 or GRMZM2G035276 or GRMZM2G116271 or GRMZM2G000614 or GRMZM2G178704 or GRMZM2G047652 or GRMZM2G002626 or GRMZM2G302279 or GRMZM5G874082 or GRMZM2G044724 or GRMZM2G373175 or GRMZM2G118243 or GRMZM2G302233 or GRMZM5G837251 or GRMZM2G095593 or GRMZM2G357683 or GRMZM2G079082 or AC199782.5_FGP001 or GRMZM2G365957 or GRMZM2G388539 or GRMZM2G479018 or GRMZM2G044989 or GRMZM2G142672 or GRMZM2G084181 or GRMZM2G072850 or AC217358.3_FGP009 or AC217358.3_FGP008 or GRMZM2G448523 or GRMZM2G112596 or GRMZM2G036765 or GRMZM2G399212 or GRMZM2G413853 or GRMZM2G113202 or GRMZM2G077068 or GRMZM2G128605 or GRMZM2G315375 or GRMZM2G443525 or GRMZM2G090887 or GRMZM2G303007 or GRMZM2G130121 or GRMZM2G401769 or GRMZM2G136513 or GRMZM2G703490 or lpa1 or GRMZM2G089092 or GRMZM2G351125 or atpB or GRMZM2G437314 or GRMZM2G356817 or rp1 or AC152495.1_FGP003 or AC152495.1_FGP010 or AC152495.1_FGP015 or AC152495.1_FGP017 or GRMZM5G879178 or GRMZM2G069382 or GRMZM2G083246 or GRMZM2G083258 or GRMZM2G143769 or GRMZM2G443939 or GRMZM2G349565 or GRMZM2G003625 or GRMZM2G061742 or GRMZM2G005134 or GRMZM2G014282 or GRMZM2G113093 or GRMZM2G103740 or GRMZM2G081541 or GRMZM2G151944 or GRMZM2G454594 or GRMZM2G084463 or AC203972.3_FGP001 or GRMZM2G117028 or cip1 or GRMZM2G357034 or GRMZM2G032751 or GRMZM2G165757 or GRMZM2G471335 or GRMZM2G333183 or GRMZM2G125947 or GRMZM2G142680 or GRMZM2G098677 or GRMZM2G319138 or GRMZM2G455476 or GRMZM2G123922 or GRMZM2G019621 or GRMZM2G149994 or GRMZM2G164649 or GRMZM2G413774 or AC235534.1_FGP001 or GRMZM2G458283 or GRMZM2G445617 or GRMZM2G148492 or GRMZM2G085236 or GRMZM2G435294 or AC216219.3_FGP006 or GRMZM5G874756 or GRMZM2G081573 or GRMZM2G000371 or GRMZM2G023636 or mrpa3 or AC206266.3_FGP001 or GRMZM2G403151 or GRMZM2G122061 or GRMZM2G475360 or GRMZM2G113203 or GRMZM2G145446 or GRMZM2G041732 or GRMZM2G166889 or GRMZM2G366146 or GRMZM2G076526 or GRMZM2G074037 or GRMZM2G110408 or GRMZM2G097987 or GRMZM2G162968 or GRMZM2G178645 or GRMZM2G168228 or GRMZM2G379964 or GRMZM2G006178 or GRMZM2G131785 or GRMZM2G068479 or GRMZM2G024293 or GRMZM2G481069 or GRMZM2G051138 or GRMZM5G857708 or GRMZM5G881996 or GRMZM2G115633 or GRMZM2G085111 or GRMZM2G146047 or GRMZM2G119345 or GRMZM2G126860 or GRMZM5G893381 or GRMZM2G047949 or IDP88 or GRMZM2G058491 or GRMZM2G142870 or GRMZM2G327032 or GRMZM2G153961 or GRMZM2G082385 or GRMZM2G021331 or GRMZM2G413652 or GRMZM2G158024 or GRMZM2G128748 or GRMZM2G013115 or AC233854.1_FGP002 or GRMZM2G408881 or GRMZM2G147213 or GRMZM2G017603 or GRMZM2G047152 or GRMZM2G021069 or GRMZM2G157564 or GRMZM2G038401 or GRMZM2G162445 or GRMZM2G389118 or AC219006.2_FGP007 or GRMZM2G474658 or GRMZM2G096764 or GRMZM2G175150 or GRMZM5G892675 or GRMZM2G400533 or GRMZM2G361066 or GRMZM2G004040 or GRMZM2G063672 or GRMZM2G115766 or GRMZM2G017305 or GRMZM2G014089 or GRMZM2G058155 or GRMZM2G124876 or GRMZM2G300375 or GRMZM2G700757 or GRMZM2G172829 or GRMZM2G363408 or GRMZM2G143756 or GRMZM2G111511 or GRMZM2G079257 or GRMZM2G037280 or GRMZM2G468132 or GRMZM2G002910 or GRMZM2G018074 or GRMZM2G028129 or GRMZM5G817964 or GRMZM2G139712 or AC204070.3_FGP004 or GRMZM2G364851 or GRMZM2G077361 or GRMZM5G868168 or GRMZM2G048553 or GRMZM2G128434 or GRMZM5G825192 or GRMZM2G479906 or GRMZM2G355523 or GRMZM2G071272 or GRMZM2G095254 or GRMZM5G832772 or GRMZM2G096952 or GRMZM2G040079 or lon1 or GRMZM2G397557 or GRMZM2G028713 or GRMZM2G138230 or GRMZM2G180080 or GRMZM2G057380 or rad51a or GRMZM2G058087 or GRMZM2G439281 or GRMZM2G313553 or GRMZM2G082131 or GRMZM2G079226 or GRMZM5G855311 or GRMZM2G026991 or GRMZM2G055464 or GRMZM2G113056 or GRMZM2G056569 or GRMZM2G099619 or GRMZM2G134749 or GRMZM2G040975 or GRMZM2G175867 or GRMZM2G062638 or GRMZM2G011319 or AC195587.4_FGP004 or GRMZM2G102915 or GRMZM2G126361 or GRMZM2G075584 or GRMZM2G087598 or GRMZM2G168249 or GRMZM2G534116 or GRMZM2G048836 or GRMZM2G032505 or GRMZM5G872041 or GRMZM2G062333 or GRMZM2G036940 or GRMZM2G140587 or roa1 or GRMZM2G060324 or GRMZM2G331833 or GRMZM5G820401 or GRMZM2G101270 or hsp101 or GRMZM2G587327 or GRMZM2G062854 or GRMZM2G445423 or atpB or GRMZM2G175593 or GRMZM2G043453 or GRMZM5G897818 or GRMZM2G072071 or GRMZM2G171961 or GRMZM2G171953 or GRMZM5G819464 or GRMZM2G177314 or GRMZM2G454334 or GRMZM2G440916 or GRMZM2G432480 or GRMZM2G152587 or GRMZM2G381576 or GRMZM2G158136 or GRMZM2G060583 or GRMZM2G034143 or GRMZM2G032267 or GRMZM2G024882 or GRMZM2G128877 or GRMZM2G060561 or GRMZM2G029258 or AC195685.3_FGP001 or GRMZM2G341171 or GRMZM2G011160 or GRMZM2G057622 or GRMZM2G137528 or GRMZM2G106807 or GRMZM2G172230 or GRMZM2G093716 or GRMZM2G157817 or GRMZM2G101791 or GRMZM2G031496 or GRMZM2G072865 or GRMZM2G162529 or GRMZM2G145599 or GRMZM2G116858 or GRMZM2G147430 or GRMZM2G357923 or GRMZM5G844017 or GRMZM2G444034 or GRMZM5G856201 or GRMZM2G403454 or GRMZM2G126292 or GRMZM2G110185 or GRMZM2G075978 or GRMZM2G027282 or GRMZM2G064603 or GRMZM2G171801 or GRMZM2G013890 or GRMZM2G308369 or GRMZM2G415161 or GRMZM2G308860 or GRMZM2G311664 or GRMZM2G013170 or GRMZM2G448282 or GRMZM2G126453 or GRMZM2G421495 or GRMZM2G315264 or GRMZM2G139894 or GRMZM2G441722 or GRMZM2G302160 or GRMZM2G031954 or GRMZM2G070305 or GRMZM2G121776 or AC185254.4_FGP002 or GRMZM2G091478 or GRMZM2G379445 or GRMZM2G103186 or GRMZM2G030128 or GRMZM2G050186 or GRMZM2G157016 or GRMZM2G097190 or GRMZM2G346278 or GRMZM2G161731 or GRMZM2G398755 or GRMZM2G163193 or GRMZM2G066615 or GRMZM2G026024 or GRMZM2G069422 or GRMZM2G143804 or GRMZM2G018947 or GRMZM2G075336 or GRMZM2G450055 or GRMZM2G181359 or GRMZM2G521481 or GRMZM2G083820 or AC190628.4_FGP007 or GRMZM2G158316 or GRMZM5G880361 or GRMZM2G067555 or GRMZM2G005452 or GRMZM2G046024 or GRMZM2G035168 or GRMZM2G035068 or GRMZM2G132403 or GRMZM2G148913 or GRMZM2G053934 or GRMZM2G038588 or GRMZM2G003411 or GRMZM2G474092 or GRMZM2G165817 or GRMZM2G146034 or GRMZM2G421857 or GRMZM2G088258 or GRMZM2G018697 or GRMZM2G169462 or GRMZM2G159307 or GRMZM5G848602 or GRMZM2G305060 or GRMZM2G083763 or GRMZM2G066440 or GRMZM2G303752 or GRMZM2G088834 or GRMZM2G119894 or GRMZM2G091088 or GRMZM2G009464 or GRMZM2G035338 or GRMZM2G112074 or rad51b or GRMZM2G427713 or GRMZM2G163507 or GRMZM2G099978 or GRMZM2G049351 or GRMZM2G074241 or GRMZM2G375807 or GRMZM2G363801 or AC211192.3_FGP003 or GRMZM2G432390 or GRMZM2G058954 or GRMZM2G047851 or GRMZM2G007659 or GRMZM2G359230 or GRMZM2G049877 or GRMZM2G173647 or GRMZM2G136665 or GRMZM2G038953 or gpm464 or GRMZM2G025860 or GRMZM2G113319 or AC233882.1_FGP003 or GRMZM2G041275 or GRMZM5G876520 or GRMZM2G054715 or GRMZM2G156069 or GRMZM2G156158 or GRMZM2G463032 or GRMZM2G123089 or AC155377.1_FGP001 or GRMZM2G458095 or GRMZM5G874955 or GRMZM2G143139 or GRMZM2G094490 or GRMZM2G066101 or GRMZM2G086730 or GRMZM2G344820 or GRMZM2G109618 or GRMZM2G348956 or GRMZM2G084252 or GRMZM2G314171 or GRMZM2G004590 or GRMZM5G851215 or GRMZM2G461593 or GRMZM2G329222 or GRMZM2G407032 or GRMZM2G301387 or GRMZM2G313020 or GRMZM2G463280 or GRMZM2G032218 or GRMZM2G177812 or GRMZM2G062412 or GRMZM2G032602 or GRMZM2G138770 or GRMZM2G177070 or GRMZM2G149567 or GRMZM2G373849 or GRMZM2G001084 or GRMZM2G450496 or GRMZM5G803404 or GRMZM2G167658 or GRMZM2G076474 or GRMZM2G159977 or GRMZM2G109527 or GRMZM2G109547 or GRMZM2G065692 or GRMZM2G003755 or GRMZM2G017334 or GRMZM5G866100 or GRMZM2G017961 or GRMZM2G173186 or AC190788.2_FGP005 or GRMZM2G173162 or atpB or GRMZM2G076730 or GRMZM2G163444 or GRMZM2G480809 or AC235011.1_FGP012 or AC194970.5_FGP009 or GRMZM2G354013 or GRMZM2G379770 or GRMZM2G157621 or GRMZM2G387383 or GRMZM2G116634 or GRMZM2G074496 or GRMZM2G457381 or GRMZM2G105570 or GRMZM2G078013 or GRMZM2G001388 or GRMZM2G052403 or GRMZM2G444560 or GRMZM2G147819 or GRMZM2G018607 or GRMZM2G094664 or GRMZM2G396357 or GRMZM2G367714 or spr1 or GRMZM2G144197 or GRMZM5G813886 or GRMZM2G453111 or GRMZM2G162800 or GRMZM2G093217 or GRMZM2G054332 or GRMZM2G087161 or GRMZM2G104373 or GRMZM2G003984 or GRMZM2G385931 or GRMZM2G033519 or AC209460.3_FGP002 or GRMZM2G032936 or GRMZM2G320325 or GRMZM2G109121 or GRMZM2G042074 or GRMZM2G056944 or AC190740.2_FGP004 or GRMZM2G410479 or GRMZM2G048821 or GRMZM2G065205 or GRMZM2G303010 or GRMZM2G461269 or GRMZM5G893912 or GRMZM2G310947 or AC234203.1_FGP004 or GRMZM2G012453 or GRMZM2G142383 or GRMZM2G020429 or GRMZM2G322748 or GRMZM2G477872 or GRMZM2G448389 or GRMZM2G152457 or GRMZM2G485898 or GRMZM2G142249 or GRMZM2G170982 or GRMZM5G870629 or GRMZM2G150179 or GRMZM2G430675 or GRMZM2G005281 or GRMZM2G146486 or GRMZM2G016602 or GRMZM5G802858 or GRMZM2G060924 or GRMZM2G137321 or GRMZM2G115372 or GRMZM2G135199 or GRMZM2G391815

2944. NDP alpha-D-aldose-1-phosphate nucleotidyltransferase (fwd) (R03143[p]_FWD)
   Alpha-D-Aldose 1-Phosphate + NDP -> Ndp-Aldose + Orthophosphate  (compartment p)
   Genes: GRMZM2G119749 or GRMZM2G161493 or GRMZM2G119749 or GRMZM2G396565 or GRMZM2G119749 or GRMZM2G116586 or GRMZM2G161493 or GRMZM2G396565 or GRMZM2G161493 or GRMZM2G116586 or GRMZM2G396565 or GRMZM2G116586

2945. NDP alpha-D-aldose-1-phosphate nucleotidyltransferase (rev) (R03143[p]_REV)
   Ndp-Aldose + Orthophosphate -> Alpha-D-Aldose 1-Phosphate + NDP  (compartment p)
   Genes: GRMZM2G119749 or GRMZM2G161493 or GRMZM2G119749 or GRMZM2G396565 or GRMZM2G119749 or GRMZM2G116586 or GRMZM2G161493 or GRMZM2G396565 or GRMZM2G161493 or GRMZM2G116586 or GRMZM2G396565 or GRMZM2G116586

2946. (fwd) (MR00193[q]_FWD)
   Ribonucleoside Diphosphate + H+ + ATP -> Nucleoside Triphosphate + ADP  (q)
   Genes: GRMZM2G095302 or GRMZM2G050994 or GRMZM2G095302 or GRMZM2G163679 or GRMZM2G095302 or GRMZM2G023191 or GRMZM2G095302 or GRMZM2G142967 or GRMZM2G095302 or GRMZM2G029926 or GRMZM2G095302 or GRMZM2G179854 or GRMZM2G095302 or GRMZM2G097084 or GRMZM2G095302 or GRMZM2G165083 or GRMZM2G095302 or GRMZM2G013478 or GRMZM2G095302 or GRMZM2G107616 or GRMZM2G095302 or GRMZM2G125893 or GRMZM2G095302 or ndk1 or GRMZM2G095302 or GRMZM5G833747 or GRMZM2G095302 or GRMZM2G060464 or GRMZM2G095302 or GRMZM2G106099 or GRMZM2G095302 or GRMZM2G001524 or GRMZM2G095302 or GRMZM2G178576 or GRMZM2G050994 or GRMZM2G163679 or GRMZM2G050994 or GRMZM2G023191 or GRMZM2G050994 or GRMZM2G142967 or GRMZM2G050994 or GRMZM2G029926 or GRMZM2G050994 or GRMZM2G179854 or GRMZM2G050994 or GRMZM2G097084 or GRMZM2G050994 or GRMZM2G165083 or GRMZM2G050994 or GRMZM2G013478 or GRMZM2G050994 or GRMZM2G107616 or GRMZM2G050994 or GRMZM2G125893 or GRMZM2G050994 or ndk1 or GRMZM2G050994 or GRMZM5G833747 or GRMZM2G050994 or GRMZM2G060464 or GRMZM2G050994 or GRMZM2G106099 or GRMZM2G050994 or GRMZM2G001524 or GRMZM2G050994 or GRMZM2G178576 or GRMZM2G163679 or GRMZM2G023191 or GRMZM2G163679 or GRMZM2G142967 or GRMZM2G163679 or GRMZM2G029926 or GRMZM2G163679 or GRMZM2G179854 or GRMZM2G163679 or GRMZM2G097084 or GRMZM2G163679 or GRMZM2G165083 or GRMZM2G163679 or GRMZM2G013478 or GRMZM2G163679 or GRMZM2G107616 or GRMZM2G163679 or GRMZM2G125893 or GRMZM2G163679 or ndk1 or GRMZM2G163679 or GRMZM5G833747 or GRMZM2G163679 or GRMZM2G060464 or GRMZM2G163679 or GRMZM2G106099 or GRMZM2G163679 or GRMZM2G001524 or GRMZM2G163679 or GRMZM2G178576 or GRMZM2G023191 or GRMZM2G142967 or GRMZM2G023191 or GRMZM2G029926 or GRMZM2G023191 or GRMZM2G179854 or GRMZM2G023191 or GRMZM2G097084 or GRMZM2G023191 or GRMZM2G165083 or GRMZM2G023191 or GRMZM2G013478 or GRMZM2G023191 or GRMZM2G107616 or GRMZM2G023191 or GRMZM2G125893 or GRMZM2G023191 or ndk1 or GRMZM2G023191 or GRMZM5G833747 or GRMZM2G023191 or GRMZM2G060464 or GRMZM2G023191 or GRMZM2G106099 or GRMZM2G023191 or GRMZM2G001524 or GRMZM2G023191 or GRMZM2G178576 or GRMZM2G142967 or GRMZM2G029926 or GRMZM2G142967 or GRMZM2G179854 or GRMZM2G142967 or GRMZM2G097084 or GRMZM2G142967 or GRMZM2G165083 or GRMZM2G142967 or GRMZM2G013478 or GRMZM2G142967 or GRMZM2G107616 or GRMZM2G142967 or GRMZM2G125893 or GRMZM2G142967 or ndk1 or GRMZM2G142967 or GRMZM5G833747 or GRMZM2G142967 or GRMZM2G060464 or GRMZM2G142967 or GRMZM2G106099 or GRMZM2G142967 or GRMZM2G001524 or GRMZM2G142967 or GRMZM2G178576 or GRMZM2G029926 or GRMZM2G179854 or GRMZM2G029926 or GRMZM2G097084 or GRMZM2G029926 or GRMZM2G165083 or GRMZM2G029926 or GRMZM2G013478 or GRMZM2G029926 or GRMZM2G107616 or GRMZM2G029926 or GRMZM2G125893 or GRMZM2G029926 or ndk1 or GRMZM2G029926 or GRMZM5G833747 or GRMZM2G029926 or GRMZM2G060464 or GRMZM2G029926 or GRMZM2G106099 or GRMZM2G029926 or GRMZM2G001524 or GRMZM2G029926 or GRMZM2G178576 or GRMZM2G179854 or GRMZM2G097084 or GRMZM2G179854 or GRMZM2G165083 or GRMZM2G179854 or GRMZM2G013478 or GRMZM2G179854 or GRMZM2G107616 or GRMZM2G179854 or GRMZM2G125893 or GRMZM2G179854 or ndk1 or GRMZM2G179854 or GRMZM5G833747 or GRMZM2G179854 or GRMZM2G060464 or GRMZM2G179854 or GRMZM2G106099 or GRMZM2G179854 or GRMZM2G001524 or GRMZM2G179854 or GRMZM2G178576 or GRMZM2G097084 or GRMZM2G165083 or GRMZM2G097084 or GRMZM2G013478 or GRMZM2G097084 or GRMZM2G107616 or GRMZM2G097084 or GRMZM2G125893 or GRMZM2G097084 or ndk1 or GRMZM2G097084 or GRMZM5G833747 or GRMZM2G097084 or GRMZM2G060464 or GRMZM2G097084 or GRMZM2G106099 or GRMZM2G097084 or GRMZM2G001524 or GRMZM2G097084 or GRMZM2G178576 or GRMZM2G165083 or GRMZM2G013478 or GRMZM2G165083 or GRMZM2G107616 or GRMZM2G165083 or GRMZM2G125893 or GRMZM2G165083 or ndk1 or GRMZM2G165083 or GRMZM5G833747 or GRMZM2G165083 or GRMZM2G060464 or GRMZM2G165083 or GRMZM2G106099 or GRMZM2G165083 or GRMZM2G001524 or GRMZM2G165083 or GRMZM2G178576 or GRMZM2G013478 or GRMZM2G107616 or GRMZM2G013478 or GRMZM2G125893 or GRMZM2G013478 or ndk1 or GRMZM2G013478 or GRMZM5G833747 or GRMZM2G013478 or GRMZM2G060464 or GRMZM2G013478 or GRMZM2G106099 or GRMZM2G013478 or GRMZM2G001524 or GRMZM2G013478 or GRMZM2G178576 or GRMZM2G107616 or GRMZM2G125893 or GRMZM2G107616 or ndk1 or GRMZM2G107616 or GRMZM5G833747 or GRMZM2G107616 or GRMZM2G060464 or GRMZM2G107616 or GRMZM2G106099 or GRMZM2G107616 or GRMZM2G001524 or GRMZM2G107616 or GRMZM2G178576 or GRMZM2G125893 or ndk1 or GRMZM2G125893 or GRMZM5G833747 or GRMZM2G125893 or GRMZM2G060464 or GRMZM2G125893 or GRMZM2G106099 or GRMZM2G125893 or GRMZM2G001524 or GRMZM2G125893 or GRMZM2G178576 or ndk1 or GRMZM5G833747 or ndk1 or GRMZM2G060464 or ndk1 or GRMZM2G106099 or ndk1 or GRMZM2G001524 or ndk1 or GRMZM2G178576 or GRMZM5G833747 or GRMZM2G060464 or GRMZM5G833747 or GRMZM2G106099 or GRMZM5G833747 or GRMZM2G001524 or GRMZM5G833747 or GRMZM2G178576 or GRMZM2G060464 or GRMZM2G106099 or GRMZM2G060464 or GRMZM2G001524 or GRMZM2G060464 or GRMZM2G178576 or GRMZM2G106099 or GRMZM2G001524 or GRMZM2G106099 or GRMZM2G178576 or GRMZM2G001524 or GRMZM2G178576

2947. (rev) (MR00193[q]_REV)
   Nucleoside Triphosphate + ADP -> Ribonucleoside Diphosphate + H+ + ATP  (q)
   Genes: GRMZM2G095302 or GRMZM2G050994 or GRMZM2G095302 or GRMZM2G163679 or GRMZM2G095302 or GRMZM2G023191 or GRMZM2G095302 or GRMZM2G142967 or GRMZM2G095302 or GRMZM2G029926 or GRMZM2G095302 or GRMZM2G179854 or GRMZM2G095302 or GRMZM2G097084 or GRMZM2G095302 or GRMZM2G165083 or GRMZM2G095302 or GRMZM2G013478 or GRMZM2G095302 or GRMZM2G107616 or GRMZM2G095302 or GRMZM2G125893 or GRMZM2G095302 or ndk1 or GRMZM2G095302 or GRMZM5G833747 or GRMZM2G095302 or GRMZM2G060464 or GRMZM2G095302 or GRMZM2G106099 or GRMZM2G095302 or GRMZM2G001524 or GRMZM2G095302 or GRMZM2G178576 or GRMZM2G050994 or GRMZM2G163679 or GRMZM2G050994 or GRMZM2G023191 or GRMZM2G050994 or GRMZM2G142967 or GRMZM2G050994 or GRMZM2G029926 or GRMZM2G050994 or GRMZM2G179854 or GRMZM2G050994 or GRMZM2G097084 or GRMZM2G050994 or GRMZM2G165083 or GRMZM2G050994 or GRMZM2G013478 or GRMZM2G050994 or GRMZM2G107616 or GRMZM2G050994 or GRMZM2G125893 or GRMZM2G050994 or ndk1 or GRMZM2G050994 or GRMZM5G833747 or GRMZM2G050994 or GRMZM2G060464 or GRMZM2G050994 or GRMZM2G106099 or GRMZM2G050994 or GRMZM2G001524 or GRMZM2G050994 or GRMZM2G178576 or GRMZM2G163679 or GRMZM2G023191 or GRMZM2G163679 or GRMZM2G142967 or GRMZM2G163679 or GRMZM2G029926 or GRMZM2G163679 or GRMZM2G179854 or GRMZM2G163679 or GRMZM2G097084 or GRMZM2G163679 or GRMZM2G165083 or GRMZM2G163679 or GRMZM2G013478 or GRMZM2G163679 or GRMZM2G107616 or GRMZM2G163679 or GRMZM2G125893 or GRMZM2G163679 or ndk1 or GRMZM2G163679 or GRMZM5G833747 or GRMZM2G163679 or GRMZM2G060464 or GRMZM2G163679 or GRMZM2G106099 or GRMZM2G163679 or GRMZM2G001524 or GRMZM2G163679 or GRMZM2G178576 or GRMZM2G023191 or GRMZM2G142967 or GRMZM2G023191 or GRMZM2G029926 or GRMZM2G023191 or GRMZM2G179854 or GRMZM2G023191 or GRMZM2G097084 or GRMZM2G023191 or GRMZM2G165083 or GRMZM2G023191 or GRMZM2G013478 or GRMZM2G023191 or GRMZM2G107616 or GRMZM2G023191 or GRMZM2G125893 or GRMZM2G023191 or ndk1 or GRMZM2G023191 or GRMZM5G833747 or GRMZM2G023191 or GRMZM2G060464 or GRMZM2G023191 or GRMZM2G106099 or GRMZM2G023191 or GRMZM2G001524 or GRMZM2G023191 or GRMZM2G178576 or GRMZM2G142967 or GRMZM2G029926 or GRMZM2G142967 or GRMZM2G179854 or GRMZM2G142967 or GRMZM2G097084 or GRMZM2G142967 or GRMZM2G165083 or GRMZM2G142967 or GRMZM2G013478 or GRMZM2G142967 or GRMZM2G107616 or GRMZM2G142967 or GRMZM2G125893 or GRMZM2G142967 or ndk1 or GRMZM2G142967 or GRMZM5G833747 or GRMZM2G142967 or GRMZM2G060464 or GRMZM2G142967 or GRMZM2G106099 or GRMZM2G142967 or GRMZM2G001524 or GRMZM2G142967 or GRMZM2G178576 or GRMZM2G029926 or GRMZM2G179854 or GRMZM2G029926 or GRMZM2G097084 or GRMZM2G029926 or GRMZM2G165083 or GRMZM2G029926 or GRMZM2G013478 or GRMZM2G029926 or GRMZM2G107616 or GRMZM2G029926 or GRMZM2G125893 or GRMZM2G029926 or ndk1 or GRMZM2G029926 or GRMZM5G833747 or GRMZM2G029926 or GRMZM2G060464 or GRMZM2G029926 or GRMZM2G106099 or GRMZM2G029926 or GRMZM2G001524 or GRMZM2G029926 or GRMZM2G178576 or GRMZM2G179854 or GRMZM2G097084 or GRMZM2G179854 or GRMZM2G165083 or GRMZM2G179854 or GRMZM2G013478 or GRMZM2G179854 or GRMZM2G107616 or GRMZM2G179854 or GRMZM2G125893 or GRMZM2G179854 or ndk1 or GRMZM2G179854 or GRMZM5G833747 or GRMZM2G179854 or GRMZM2G060464 or GRMZM2G179854 or GRMZM2G106099 or GRMZM2G179854 or GRMZM2G001524 or GRMZM2G179854 or GRMZM2G178576 or GRMZM2G097084 or GRMZM2G165083 or GRMZM2G097084 or GRMZM2G013478 or GRMZM2G097084 or GRMZM2G107616 or GRMZM2G097084 or GRMZM2G125893 or GRMZM2G097084 or ndk1 or GRMZM2G097084 or GRMZM5G833747 or GRMZM2G097084 or GRMZM2G060464 or GRMZM2G097084 or GRMZM2G106099 or GRMZM2G097084 or GRMZM2G001524 or GRMZM2G097084 or GRMZM2G178576 or GRMZM2G165083 or GRMZM2G013478 or GRMZM2G165083 or GRMZM2G107616 or GRMZM2G165083 or GRMZM2G125893 or GRMZM2G165083 or ndk1 or GRMZM2G165083 or GRMZM5G833747 or GRMZM2G165083 or GRMZM2G060464 or GRMZM2G165083 or GRMZM2G106099 or GRMZM2G165083 or GRMZM2G001524 or GRMZM2G165083 or GRMZM2G178576 or GRMZM2G013478 or GRMZM2G107616 or GRMZM2G013478 or GRMZM2G125893 or GRMZM2G013478 or ndk1 or GRMZM2G013478 or GRMZM5G833747 or GRMZM2G013478 or GRMZM2G060464 or GRMZM2G013478 or GRMZM2G106099 or GRMZM2G013478 or GRMZM2G001524 or GRMZM2G013478 or GRMZM2G178576 or GRMZM2G107616 or GRMZM2G125893 or GRMZM2G107616 or ndk1 or GRMZM2G107616 or GRMZM5G833747 or GRMZM2G107616 or GRMZM2G060464 or GRMZM2G107616 or GRMZM2G106099 or GRMZM2G107616 or GRMZM2G001524 or GRMZM2G107616 or GRMZM2G178576 or GRMZM2G125893 or ndk1 or GRMZM2G125893 or GRMZM5G833747 or GRMZM2G125893 or GRMZM2G060464 or GRMZM2G125893 or GRMZM2G106099 or GRMZM2G125893 or GRMZM2G001524 or GRMZM2G125893 or GRMZM2G178576 or ndk1 or GRMZM5G833747 or ndk1 or GRMZM2G060464 or ndk1 or GRMZM2G106099 or ndk1 or GRMZM2G001524 or ndk1 or GRMZM2G178576 or GRMZM5G833747 or GRMZM2G060464 or GRMZM5G833747 or GRMZM2G106099 or GRMZM5G833747 or GRMZM2G001524 or GRMZM5G833747 or GRMZM2G178576 or GRMZM2G060464 or GRMZM2G106099 or GRMZM2G060464 or GRMZM2G001524 or GRMZM2G060464 or GRMZM2G178576 or GRMZM2G106099 or GRMZM2G001524 or GRMZM2G106099 or GRMZM2G178576 or GRMZM2G001524 or GRMZM2G178576

2948. NTP phosphohydrolase (fwd) (R02319[q]_FWD)
   H2O + Nucleoside Triphosphate -> NDP + Orthophosphate  (q)
   Genes: (GRMZM2G090904 and oy1 and orc1 and GRMZM2G171604 and GRMZM2G038126 and GRMZM5G861603 and GRMZM5G891295 and ndhK) or GRMZM5G836471 or GRMZM2G322506 or GRMZM2G360873 or GRMZM2G026580 or GRMZM2G111462 or GRMZM2G125424 or GRMZM2G327037 or GRMZM2G397785 or GRMZM2G044372 or GRMZM2G004412 or GRMZM5G819919 or GRMZM2G180254 or GRMZM2G180244 or GRMZM2G012465 or GRMZM2G063060 or GRMZM2G361256 or GRMZM2G156388 or GRMZM5G891159 or GRMZM2G040995 or GRMZM2G030051 or GRMZM2G016802 or GRMZM2G077125 or GRMZM2G060045 or GRMZM2G163658 or GRMZM2G451483 or GRMZM5G843537 or GRMZM2G458867 or GRMZM2G158021 or GRMZM5G862931 or GRMZM2G415529 or GRMZM2G163860 or GRMZM2G334162 or GRMZM2G319125 or GRMZM2G032699 or GRMZM2G096812 or GRMZM2G405052 or GRMZM2G029506 or GRMZM2G310144 or GRMZM2G164835 or GRMZM2G301884 or GRMZM2G334584 or GRMZM2G054946 or GRMZM2G133764 or GRMZM2G342327 or GRMZM5G898898 or GRMZM2G067242 or GRMZM5G843192 or GRMZM2G350626 or GRMZM2G478078 or AC233949.1_FGP004 or GRMZM2G139583 or GRMZM2G460396 or GRMZM2G326272 or GRMZM2G107362 or GRMZM2G343139 or GRMZM2G005347 or GRMZM2G039878 or GRMZM2G451792 or GRMZM2G127230 or GRMZM2G449909 or GRMZM2G123544 or GRMZM2G057031 or GRMZM2G004748 or GRMZM2G300258 or GRMZM2G125151 or GRMZM2G171045 or GRMZM2G008369 or GRMZM2G162282 or GRMZM2G402088 or GRMZM5G833207 or GRMZM2G035276 or GRMZM2G116271 or GRMZM2G000614 or GRMZM2G178704 or GRMZM2G047652 or GRMZM2G002626 or GRMZM2G302279 or GRMZM5G874082 or GRMZM2G044724 or GRMZM2G373175 or GRMZM2G118243 or GRMZM2G302233 or GRMZM5G837251 or GRMZM2G095593 or GRMZM2G357683 or GRMZM2G079082 or AC199782.5_FGP001 or GRMZM2G365957 or GRMZM2G388539 or GRMZM2G479018 or GRMZM2G044989 or GRMZM2G142672 or GRMZM2G084181 or GRMZM2G072850 or AC217358.3_FGP009 or AC217358.3_FGP008 or GRMZM2G448523 or GRMZM2G112596 or GRMZM2G036765 or GRMZM2G399212 or GRMZM2G413853 or GRMZM2G113202 or GRMZM2G077068 or GRMZM2G128605 or GRMZM2G315375 or GRMZM2G443525 or GRMZM2G090887 or GRMZM2G303007 or GRMZM2G130121 or GRMZM2G401769 or GRMZM2G136513 or GRMZM2G703490 or lpa1 or GRMZM2G089092 or GRMZM2G351125 or atpB or GRMZM2G437314 or GRMZM2G356817 or rp1 or AC152495.1_FGP003 or AC152495.1_FGP010 or AC152495.1_FGP015 or AC152495.1_FGP017 or GRMZM5G879178 or GRMZM2G069382 or GRMZM2G083246 or GRMZM2G083258 or GRMZM2G143769 or GRMZM2G443939 or GRMZM2G349565 or GRMZM2G003625 or GRMZM2G061742 or GRMZM2G005134 or GRMZM2G014282 or GRMZM2G113093 or GRMZM2G103740 or GRMZM2G081541 or GRMZM2G151944 or GRMZM2G454594 or GRMZM2G084463 or AC203972.3_FGP001 or GRMZM2G117028 or cip1 or GRMZM2G357034 or GRMZM2G032751 or GRMZM2G165757 or GRMZM2G471335 or GRMZM2G333183 or GRMZM2G125947 or GRMZM2G142680 or GRMZM2G098677 or GRMZM2G319138 or GRMZM2G455476 or GRMZM2G123922 or GRMZM2G019621 or GRMZM2G149994 or GRMZM2G164649 or GRMZM2G413774 or AC235534.1_FGP001 or GRMZM2G458283 or GRMZM2G445617 or GRMZM2G148492 or GRMZM2G085236 or GRMZM2G435294 or AC216219.3_FGP006 or GRMZM5G874756 or GRMZM2G081573 or GRMZM2G000371 or GRMZM2G023636 or mrpa3 or AC206266.3_FGP001 or GRMZM2G403151 or GRMZM2G122061 or GRMZM2G475360 or GRMZM2G113203 or GRMZM2G145446 or GRMZM2G041732 or GRMZM2G166889 or GRMZM2G366146 or GRMZM2G076526 or GRMZM2G074037 or GRMZM2G110408 or GRMZM2G097987 or GRMZM2G162968 or GRMZM2G178645 or GRMZM2G168228 or GRMZM2G379964 or GRMZM2G006178 or GRMZM2G131785 or GRMZM2G068479 or GRMZM2G024293 or GRMZM2G481069 or GRMZM2G051138 or GRMZM5G857708 or GRMZM5G881996 or GRMZM2G115633 or GRMZM2G085111 or GRMZM2G146047 or GRMZM2G119345 or GRMZM2G126860 or GRMZM5G893381 or GRMZM2G047949 or IDP88 or GRMZM2G058491 or GRMZM2G142870 or GRMZM2G327032 or GRMZM2G153961 or GRMZM2G082385 or GRMZM2G021331 or GRMZM2G413652 or GRMZM2G158024 or GRMZM2G128748 or GRMZM2G013115 or AC233854.1_FGP002 or GRMZM2G408881 or GRMZM2G147213 or GRMZM2G017603 or GRMZM2G047152 or GRMZM2G021069 or GRMZM2G157564 or GRMZM2G038401 or GRMZM2G162445 or GRMZM2G389118 or AC219006.2_FGP007 or GRMZM2G474658 or GRMZM2G096764 or GRMZM2G175150 or GRMZM5G892675 or GRMZM2G400533 or GRMZM2G361066 or GRMZM2G004040 or GRMZM2G063672 or GRMZM2G115766 or GRMZM2G017305 or GRMZM2G014089 or GRMZM2G058155 or GRMZM2G124876 or GRMZM2G300375 or GRMZM2G700757 or GRMZM2G172829 or GRMZM2G363408 or GRMZM2G143756 or GRMZM2G111511 or GRMZM2G079257 or GRMZM2G037280 or GRMZM2G468132 or GRMZM2G002910 or GRMZM2G018074 or GRMZM2G028129 or GRMZM5G817964 or GRMZM2G139712 or AC204070.3_FGP004 or GRMZM2G364851 or GRMZM2G077361 or GRMZM5G868168 or GRMZM2G048553 or GRMZM2G128434 or GRMZM5G825192 or GRMZM2G479906 or GRMZM2G355523 or GRMZM2G071272 or GRMZM2G095254 or GRMZM5G832772 or GRMZM2G096952 or GRMZM2G040079 or lon1 or GRMZM2G397557 or GRMZM2G028713 or GRMZM2G138230 or GRMZM2G180080 or GRMZM2G057380 or rad51a or GRMZM2G058087 or GRMZM2G439281 or GRMZM2G313553 or GRMZM2G082131 or GRMZM2G079226 or GRMZM5G855311 or GRMZM2G026991 or GRMZM2G055464 or GRMZM2G113056 or GRMZM2G056569 or GRMZM2G099619 or GRMZM2G134749 or GRMZM2G040975 or GRMZM2G175867 or GRMZM2G062638 or GRMZM2G011319 or AC195587.4_FGP004 or GRMZM2G102915 or GRMZM2G126361 or GRMZM2G075584 or GRMZM2G087598 or GRMZM2G168249 or GRMZM2G534116 or GRMZM2G048836 or GRMZM2G032505 or GRMZM5G872041 or GRMZM2G062333 or GRMZM2G036940 or GRMZM2G140587 or roa1 or GRMZM2G060324 or GRMZM2G331833 or GRMZM5G820401 or GRMZM2G101270 or hsp101 or GRMZM2G587327 or GRMZM2G062854 or GRMZM2G445423 or atpB or GRMZM2G175593 or GRMZM2G043453 or GRMZM5G897818 or GRMZM2G072071 or GRMZM2G171961 or GRMZM2G171953 or GRMZM5G819464 or GRMZM2G177314 or GRMZM2G454334 or GRMZM2G440916 or GRMZM2G432480 or GRMZM2G152587 or GRMZM2G381576 or GRMZM2G158136 or GRMZM2G060583 or GRMZM2G034143 or GRMZM2G032267 or GRMZM2G024882 or GRMZM2G128877 or GRMZM2G060561 or GRMZM2G029258 or AC195685.3_FGP001 or GRMZM2G341171 or GRMZM2G011160 or GRMZM2G057622 or GRMZM2G137528 or GRMZM2G106807 or GRMZM2G172230 or GRMZM2G093716 or GRMZM2G157817 or GRMZM2G101791 or GRMZM2G031496 or GRMZM2G072865 or GRMZM2G162529 or GRMZM2G145599 or GRMZM2G116858 or GRMZM2G147430 or GRMZM2G357923 or GRMZM5G844017 or GRMZM2G444034 or GRMZM5G856201 or GRMZM2G403454 or GRMZM2G126292 or GRMZM2G110185 or GRMZM2G075978 or GRMZM2G027282 or GRMZM2G064603 or GRMZM2G171801 or GRMZM2G013890 or GRMZM2G308369 or GRMZM2G415161 or GRMZM2G308860 or GRMZM2G311664 or GRMZM2G013170 or GRMZM2G448282 or GRMZM2G126453 or GRMZM2G421495 or GRMZM2G315264 or GRMZM2G139894 or GRMZM2G441722 or GRMZM2G302160 or GRMZM2G031954 or GRMZM2G070305 or GRMZM2G121776 or AC185254.4_FGP002 or GRMZM2G091478 or GRMZM2G379445 or GRMZM2G103186 or GRMZM2G030128 or GRMZM2G050186 or GRMZM2G157016 or GRMZM2G097190 or GRMZM2G346278 or GRMZM2G161731 or GRMZM2G398755 or GRMZM2G163193 or GRMZM2G066615 or GRMZM2G026024 or GRMZM2G069422 or GRMZM2G143804 or GRMZM2G018947 or GRMZM2G075336 or GRMZM2G450055 or GRMZM2G181359 or GRMZM2G521481 or GRMZM2G083820 or AC190628.4_FGP007 or GRMZM2G158316 or GRMZM5G880361 or GRMZM2G067555 or GRMZM2G005452 or GRMZM2G046024 or GRMZM2G035168 or GRMZM2G035068 or GRMZM2G132403 or GRMZM2G148913 or GRMZM2G053934 or GRMZM2G038588 or GRMZM2G003411 or GRMZM2G474092 or GRMZM2G165817 or GRMZM2G146034 or GRMZM2G421857 or GRMZM2G088258 or GRMZM2G018697 or GRMZM2G169462 or GRMZM2G159307 or GRMZM5G848602 or GRMZM2G305060 or GRMZM2G083763 or GRMZM2G066440 or GRMZM2G303752 or GRMZM2G088834 or GRMZM2G119894 or GRMZM2G091088 or GRMZM2G009464 or GRMZM2G035338 or GRMZM2G112074 or rad51b or GRMZM2G427713 or GRMZM2G163507 or GRMZM2G099978 or GRMZM2G049351 or GRMZM2G074241 or GRMZM2G375807 or GRMZM2G363801 or AC211192.3_FGP003 or GRMZM2G432390 or GRMZM2G058954 or GRMZM2G047851 or GRMZM2G007659 or GRMZM2G359230 or GRMZM2G049877 or GRMZM2G173647 or GRMZM2G136665 or GRMZM2G038953 or gpm464 or GRMZM2G025860 or GRMZM2G113319 or AC233882.1_FGP003 or GRMZM2G041275 or GRMZM5G876520 or GRMZM2G054715 or GRMZM2G156069 or GRMZM2G156158 or GRMZM2G463032 or GRMZM2G123089 or AC155377.1_FGP001 or GRMZM2G458095 or GRMZM5G874955 or GRMZM2G143139 or GRMZM2G094490 or GRMZM2G066101 or GRMZM2G086730 or GRMZM2G344820 or GRMZM2G109618 or GRMZM2G348956 or GRMZM2G084252 or GRMZM2G314171 or GRMZM2G004590 or GRMZM5G851215 or GRMZM2G461593 or GRMZM2G329222 or GRMZM2G407032 or GRMZM2G301387 or GRMZM2G313020 or GRMZM2G463280 or GRMZM2G032218 or GRMZM2G177812 or GRMZM2G062412 or GRMZM2G032602 or GRMZM2G138770 or GRMZM2G177070 or GRMZM2G149567 or GRMZM2G373849 or GRMZM2G001084 or GRMZM2G450496 or GRMZM5G803404 or GRMZM2G167658 or GRMZM2G076474 or GRMZM2G159977 or GRMZM2G109527 or GRMZM2G109547 or GRMZM2G065692 or GRMZM2G003755 or GRMZM2G017334 or GRMZM5G866100 or GRMZM2G017961 or GRMZM2G173186 or AC190788.2_FGP005 or GRMZM2G173162 or atpB or GRMZM2G076730 or GRMZM2G163444 or GRMZM2G480809 or AC235011.1_FGP012 or AC194970.5_FGP009 or GRMZM2G354013 or GRMZM2G379770 or GRMZM2G157621 or GRMZM2G387383 or GRMZM2G116634 or GRMZM2G074496 or GRMZM2G457381 or GRMZM2G105570 or GRMZM2G078013 or GRMZM2G001388 or GRMZM2G052403 or GRMZM2G444560 or GRMZM2G147819 or GRMZM2G018607 or GRMZM2G094664 or GRMZM2G396357 or GRMZM2G367714 or spr1 or GRMZM2G144197 or GRMZM5G813886 or GRMZM2G453111 or GRMZM2G162800 or GRMZM2G093217 or GRMZM2G054332 or GRMZM2G087161 or GRMZM2G104373 or GRMZM2G003984 or GRMZM2G385931 or GRMZM2G033519 or AC209460.3_FGP002 or GRMZM2G032936 or GRMZM2G320325 or GRMZM2G109121 or GRMZM2G042074 or GRMZM2G056944 or AC190740.2_FGP004 or GRMZM2G410479 or GRMZM2G048821 or GRMZM2G065205 or GRMZM2G303010 or GRMZM2G461269 or GRMZM5G893912 or GRMZM2G310947 or AC234203.1_FGP004 or GRMZM2G012453 or GRMZM2G142383 or GRMZM2G020429 or GRMZM2G322748 or GRMZM2G477872 or GRMZM2G448389 or GRMZM2G152457 or GRMZM2G485898 or GRMZM2G142249 or GRMZM2G170982 or GRMZM5G870629 or GRMZM2G150179 or GRMZM2G430675 or GRMZM2G005281 or GRMZM2G146486 or GRMZM2G016602 or GRMZM5G802858 or GRMZM2G060924 or GRMZM2G137321 or GRMZM2G115372 or GRMZM2G135199 or GRMZM2G391815